Secondary transporters in an organism or community that the file does not name
Subsystem of SRR9220394.asm1 (Gibbons-Lab/2021_microbiome_course_data), a genome-scale metabolic model of an organism or community that the file does not name. It holds 7 reactions and 6 genes.
The model file names no subsystems; reactions are grouped by the subsystem or pathway that their identifiers have in BiGG, VMH, KEGG or MetaCyc, so a group may be only a fragment of its pathway.

- 4-aminobenzoate-glutamate [extracellular space] + H+ [extracellular space] → 4-aminobenzoate-glutamate [cytosol] + H+ [cytosol]. ABG4t2, encoded by k141_172_28 or k141_175_85.
- Cellobiose [extracellular space] + H+ [extracellular space] → Cellobiose [cytosol] + H+ [cytosol]. CELBt2, encoded by k141_175_128.
- Beta D-Galactose [extracellular space] + H+ [extracellular space] → Beta D-Galactose [cytosol] + H+ [cytosol]. GALt2_3, encoded by k141_175_128.
- Alpha D-glucose [extracellular space] + H+ [extracellular space] → Alpha D-glucose [cytosol] + H+ [cytosol]. GLCAt2, encoded by k141_175_128.
- H+ [extracellular space] + D-Sorbitol [extracellular space] → H+ [cytosol] + D-Sorbitol [cytosol]. D sorbitol transport in via proton symport, encoded by k141_1021_24 or k141_175_128. MetaNetX MNXR104291.
- Uracil [extracellular space] + Xanthine [extracellular space] → Uracil [cytosol] + Xanthine [cytosol]. XANt3, encoded by k141_713_11.
- L-Aspartate [extracellular space] + Sodium [extracellular space] → L-Aspartate [cytosol] + Sodium [cytosol]. Major Facilitator(MFS) TCDB:2.A.18.6.3, encoded by k141_1113_6. MetaNetX MNXR96086.

Genes: k141_172_28, k141_175_85, k141_175_128, k141_1021_24, k141_713_11, k141_1113_6